One subsystem of 1382920.3 (emmamglass/Bacterial_Pathogens_GENRE_Database), a genome-scale metabolic model of Helicobacter pylori oki102: 3 reactions and 3 genes.
The model file names no subsystems; reactions are grouped by the subsystem or pathway that their identifiers have in BiGG, VMH, KEGG or MetaCyc, so a group may be only a fragment of its pathway.
Gene identifiers with a prefix, such as hya:HY04AAS1_1631, appear to be sequence matches in KEGG and can belong to other species.

1. 2-phenyl-1,3-propanediol monocarbamate:NAD+ oxidoreductase, EC 1.1.1.1
   2-Phenyl-1,3-propanediol monocarbamate + NAD <-> 3-Carbamoyl-2-phenylpropionaldehyde + NADH + H+  (cytosol)
   Genes: hya:HY04AAS1_1631 or ams:AMIS_46280 or nic:DSQ20_07550

2. 4-hydroxy-5-phenyltetrahydro-1,3-oxazin-2-one:NAD+ oxidoreductase, EC 1.1.1.1
   4-Hydroxy-5-phenyltetrahydro-1,3-oxazin-2-one + NAD -> 5-Phenyl-1,3-oxazinane-2,4-dione + NADH + H+  (cytosol)
   Genes: hya:HY04AAS1_1631 or ams:AMIS_46280 or nic:DSQ20_07550

3. alcophosphamide:NAD+ oxidoreductase, EC 1.1.1.1
   Aldophosphamide + NADH + H+ <-> Alcophosphamide + NAD  (cytosol)
   Genes: hya:HY04AAS1_1631 or ams:AMIS_46280 or nic:DSQ20_07550

Subsystem: Drug metabolism - cytochrome P450